Model Exported from COBRA Toolbox (emilpaulitz/PCM): 2-Oxocarboxylic acid metabolism
Organism: an organism or community that the file does not name
79 reactions and 27 genes.

1. acetyl-CoA:L-glutamate N-acetyltransferase, EC 2.3.1.1
   [FA0705] CoA 2:0 [Acetyl coenzyme A] + Glutamate + H+, proton + 23.9241 prot_Q84JF4 -> N-Acetyl-L-glutamate + Coenzyme A  (chloroplast)
   Genes: At2g22910

2. acetyl-CoA:L-glutamate N-acetyltransferase (reversible), EC 2.3.1.1
   N-Acetyl-L-glutamate + Coenzyme A + 23.9241 prot_Q84JF4 -> [FA0705] CoA 2:0 [Acetyl coenzyme A] + Glutamate + H+, proton  (chloroplast)
   Genes: At2g22910

3. acetyl-CoA:L-glutamate N-acetyltransferase, EC 2.3.1.1
   [FA0705] CoA 2:0 [Acetyl coenzyme A] + Glutamate + H+, proton + 17.3483 prot_Q9ZUR7 -> N-Acetyl-L-glutamate + Coenzyme A  (chloroplast)
   Genes: At2g37500

4. acetyl-CoA:L-glutamate N-acetyltransferase (reversible), EC 2.3.1.1
   N-Acetyl-L-glutamate + Coenzyme A + 17.3483 prot_Q9ZUR7 -> [FA0705] CoA 2:0 [Acetyl coenzyme A] + Glutamate + H+, proton  (chloroplast)
   Genes: At2g37500

5. acetyl-CoA:L-glutamate N-acetyltransferase, EC 2.3.1.1
   [FA0705] CoA 2:0 [Acetyl coenzyme A] + Glutamate + H+, proton + 24.0011 prot_B5X4Z4 -> N-Acetyl-L-glutamate + Coenzyme A  (chloroplast)
   Genes: At4g37670

6. acetyl-CoA:L-glutamate N-acetyltransferase (reversible), EC 2.3.1.1
   N-Acetyl-L-glutamate + Coenzyme A + 24.0011 prot_B5X4Z4 -> [FA0705] CoA 2:0 [Acetyl coenzyme A] + Glutamate + H+, proton  (chloroplast)
   Genes: At4g37670

7. acetyl-CoA:oxaloacetate C-acetyltransferase (thioester-hydrolysing), EC 2.3.3.1, 2.3.3.3, 2.3.3.5, 2.3.3.16
   H2O, water + [FA0705] CoA 2:0 [Acetyl coenzyme A] + Oxaloacetate + 0.448643 prot_standard -> H+, proton + Citrate + Coenzyme A  (chloroplast)

8. oxalosuccinate carboxy-lyase (2-oxoglutarate-forming) (reversible), EC 1.1.1.42
   alpha-Ketoglutarate, 2-Oxoglutarate + 2 H+, proton + CO2, carbon dioxide + 0.0476514 prot_G01274 -> Oxalosuccinate  (chloroplast)
   Genes: ATCol_0_5G21860

9. oxalosuccinate carboxy-lyase (2-oxoglutarate-forming), EC 1.1.1.42
   Oxalosuccinate + 0.0476514 prot_G01274 -> alpha-Ketoglutarate, 2-Oxoglutarate + 2 H+, proton + CO2, carbon dioxide  (chloroplast)
   Genes: ATCol_0_5G21860

10. Isocitrate:NADP+ oxidoreductase (decarboxylating) (reversible), EC 1.1.1.42
   Nicotinamide adenine dinucleotide phosphate - reduced + alpha-Ketoglutarate, 2-Oxoglutarate + CO2, carbon dioxide + 0.0476514 prot_G01274 -> Nicotinamide adenine dinucleotide phosphate + Isocitrate  (chloroplast)
   Genes: ATCol_0_5G21860

11. Isocitrate:NADP+ oxidoreductase (decarboxylating), EC 1.1.1.42
   Nicotinamide adenine dinucleotide phosphate + Isocitrate + 0.0476514 prot_G01274 -> Nicotinamide adenine dinucleotide phosphate - reduced + alpha-Ketoglutarate, 2-Oxoglutarate + CO2, carbon dioxide  (chloroplast)
   Genes: ATCol_0_5G21860

12. L-Aspartate:2-oxoglutarate aminotransferase, EC 2.6.1.1
   alpha-Ketoglutarate, 2-Oxoglutarate + Aspartate + 0.0205236 prot_G00558 -> Glutamate + Oxaloacetate  (chloroplast)
   Genes: ATCol_0_2G27900

13. L-Aspartate:2-oxoglutarate aminotransferase (reversible), EC 2.6.1.1
   Glutamate + Oxaloacetate + 0.0205236 prot_G00558 -> alpha-Ketoglutarate, 2-Oxoglutarate + Aspartate  (chloroplast)
   Genes: ATCol_0_2G27900

14. L-Aspartate:2-oxoglutarate aminotransferase, EC 2.6.1.1
   alpha-Ketoglutarate, 2-Oxoglutarate + Aspartate + 0.0206248 prot_G00946 -> Glutamate + Oxaloacetate  (chloroplast)
   Genes: ATCol_0_4G43050

15. L-Aspartate:2-oxoglutarate aminotransferase (reversible), EC 2.6.1.1
   Glutamate + Oxaloacetate + 0.0206248 prot_G00946 -> alpha-Ketoglutarate, 2-Oxoglutarate + Aspartate  (chloroplast)
   Genes: ATCol_0_4G43050

16. L-Phenylalanine:2-oxoglutarate aminotransferase, EC 2.6.1.1, 2.6.1.9
   alpha-Ketoglutarate, 2-Oxoglutarate + Phenylalanine + 0.0205236 prot_G00558 -> Glutamate + Phenylpyruvate  (chloroplast)
   Genes: ATCol_0_2G27900

17. L-Phenylalanine:2-oxoglutarate aminotransferase (reversible), EC 2.6.1.1, 2.6.1.9
   Glutamate + Phenylpyruvate + 0.0205236 prot_G00558 -> alpha-Ketoglutarate, 2-Oxoglutarate + Phenylalanine  (chloroplast)
   Genes: ATCol_0_2G27900

18. L-Phenylalanine:2-oxoglutarate aminotransferase, EC 2.6.1.1, 2.6.1.9
   alpha-Ketoglutarate, 2-Oxoglutarate + Phenylalanine + 0.0206248 prot_G00946 -> Glutamate + Phenylpyruvate  (chloroplast)
   Genes: ATCol_0_4G43050

19. L-Phenylalanine:2-oxoglutarate aminotransferase (reversible), EC 2.6.1.1, 2.6.1.9
   Glutamate + Phenylpyruvate + 0.0206248 prot_G00946 -> alpha-Ketoglutarate, 2-Oxoglutarate + Phenylalanine  (chloroplast)
   Genes: ATCol_0_4G43050

20. L-Leucine:2-oxoglutarate aminotransferase, EC 2.6.1.42
   alpha-Ketoglutarate, 2-Oxoglutarate + L-Leucine + 0.086095 prot_G00851 -> Glutamate + 4-Methyl-2-oxopentanoate  (chloroplast)
   Genes: ATCol_0_3G43990

21. L-Leucine:2-oxoglutarate aminotransferase (reversible), EC 2.6.1.42
   Glutamate + 4-Methyl-2-oxopentanoate + 0.148821 prot_G00851 -> alpha-Ketoglutarate, 2-Oxoglutarate + L-Leucine  (chloroplast)
   Genes: ATCol_0_3G43990

22. L-Valine:2-oxoglutarate aminotransferase, EC 2.6.1.42
   alpha-Ketoglutarate, 2-Oxoglutarate + L-Valine + 0.0846951 prot_G00851 -> Glutamate + 3-Methyl-2-oxobutanoate  (chloroplast)
   Genes: ATCol_0_3G43990

23. L-Valine:2-oxoglutarate aminotransferase (reversible), EC 2.6.1.42
   Glutamate + 3-Methyl-2-oxobutanoate + 0.0598707 prot_G00851 -> alpha-Ketoglutarate, 2-Oxoglutarate + L-Valine  (chloroplast)
   Genes: ATCol_0_3G43990

24. L-Isoleucine:2-oxoglutarate aminotransferase, EC 2.6.1.42
   alpha-Ketoglutarate, 2-Oxoglutarate + H+, proton + L-Isoleucine + 0.0598707 prot_G00851 -> Glutamate + (S)-3-Methyl-2-oxopentanoic acid  (chloroplast)
   Genes: ATCol_0_3G43990

25. L-Isoleucine:2-oxoglutarate aminotransferase (reversible), EC 2.6.1.42
   Glutamate + (S)-3-Methyl-2-oxopentanoic acid + 0.0598707 prot_G00851 -> alpha-Ketoglutarate, 2-Oxoglutarate + H+, proton + L-Isoleucine  (chloroplast)
   Genes: ATCol_0_3G43990

26. N2-Acetyl-L-ornithine:2-oxoglutarate aminotransferase, EC 2.6.1.11
   alpha-Ketoglutarate, 2-Oxoglutarate + H+, proton + N-Acetylornithine + 7.26935 prot_G00138 -> Glutamate + N-Acetyl-L-glutamate 5-semialdehyde  (chloroplast)
   Genes: ATCol_0_1G71000

27. N2-Acetyl-L-ornithine:L-glutamate N-acetyltransferase, EC 2.3.1.35
   Glutamate + H+, proton + N-Acetylornithine + 0.448643 prot_standard -> L-Ornithine + N-Acetyl-L-glutamate  (chloroplast)

28. ATP:N-acetyl-L-glutamate 5-phosphotransferase, EC 2.7.2.8
   Adenosine 5-triphosphate + H+, proton + N-Acetyl-L-glutamate + 0.04492 prot_G00807 -> Adenosine 5-diphosphate + N-Acetyl-L-glutamate 5-phosphate  (chloroplast)
   Genes: ATCol_0_3G51270

29. ATP:N-acetyl-L-glutamate 5-phosphotransferase (reversible), EC 2.7.2.8
   Adenosine 5-diphosphate + N-Acetyl-L-glutamate 5-phosphate + 0.04492 prot_G00807 -> Adenosine 5-triphosphate + H+, proton + N-Acetyl-L-glutamate  (chloroplast)
   Genes: ATCol_0_3G51270

30. ATP:L-aspartate 4-phosphotransferase, EC 2.7.2.4
   Adenosine 5-triphosphate + Aspartate + 42.631 prot_G00709 -> Adenosine 5-diphosphate + Aspartyl-4-phosphate  (chloroplast)
   Genes: ATCol_0_3G11030

31. L-Aspartate-4-semialdehyde:NADP+ oxidoreductase (phosphorylating) (reversible), EC 1.2.1.11
   Nicotinamide adenine dinucleotide phosphate - reduced + H+, proton + Aspartyl-4-phosphate + 0.448643 prot_standard -> Nicotinamide adenine dinucleotide phosphate + Orthophosphate + Aspartate 4-semialdehyde  (chloroplast)

32. L-Aspartate-4-semialdehyde:NADP+ oxidoreductase (phosphorylating), EC 1.2.1.11
   Nicotinamide adenine dinucleotide phosphate + Orthophosphate + Aspartate 4-semialdehyde + 0.448643 prot_standard -> Nicotinamide adenine dinucleotide phosphate - reduced + H+, proton + Aspartyl-4-phosphate  (chloroplast)

33. (2R,3S)-3-methylmalate:NAD+ oxidoreductase, EC 1.1.1.85
   Nicotinamide adenine dinucleotide - reduced + 2 H+, proton + 2-Oxobutanoate + CO2, carbon dioxide + 1.34583 prot_Q9SA14 -> D-erythro-3-Methylmalate + Nicotinamide adenine dinucleotide  (chloroplast)
   Genes: At1g31180

34. (2R,3S)-3-methylmalate:NAD+ oxidoreductase (reversible), EC 1.1.1.85
   D-erythro-3-Methylmalate + Nicotinamide adenine dinucleotide + 1.34583 prot_Q9SA14 -> Nicotinamide adenine dinucleotide - reduced + 2 H+, proton + 2-Oxobutanoate + CO2, carbon dioxide  (chloroplast)
   Genes: At1g31180

35. (2R,3S)-3-methylmalate:NAD+ oxidoreductase, EC 1.1.1.85
   Nicotinamide adenine dinucleotide - reduced + 2 H+, proton + 2-Oxobutanoate + CO2, carbon dioxide + 1.33122 prot_P93832 -> D-erythro-3-Methylmalate + Nicotinamide adenine dinucleotide  (chloroplast)
   Genes: At1g80560

36. (2R,3S)-3-methylmalate:NAD+ oxidoreductase (reversible), EC 1.1.1.85
   D-erythro-3-Methylmalate + Nicotinamide adenine dinucleotide + 1.33122 prot_P93832 -> Nicotinamide adenine dinucleotide - reduced + 2 H+, proton + 2-Oxobutanoate + CO2, carbon dioxide  (chloroplast)
   Genes: At1g80560

37. (2R,3S)-3-methylmalate:NAD+ oxidoreductase, EC 1.1.1.85
   Nicotinamide adenine dinucleotide - reduced + 2 H+, proton + 2-Oxobutanoate + CO2, carbon dioxide + 1.35549 prot_Q9FMT1 -> D-erythro-3-Methylmalate + Nicotinamide adenine dinucleotide  (chloroplast)
   Genes: At5g14200

38. (2R,3S)-3-methylmalate:NAD+ oxidoreductase (reversible), EC 1.1.1.85
   D-erythro-3-Methylmalate + Nicotinamide adenine dinucleotide + 1.35549 prot_Q9FMT1 -> Nicotinamide adenine dinucleotide - reduced + 2 H+, proton + 2-Oxobutanoate + CO2, carbon dioxide  (chloroplast)
   Genes: At5g14200

39. Isocitrate:NADP+ oxidoreductase, EC 1.1.1.42
   Nicotinamide adenine dinucleotide phosphate + 2 H+, proton + Isocitrate + 0.0476514 prot_G01274 -> Nicotinamide adenine dinucleotide phosphate - reduced + Oxalosuccinate  (chloroplast)
   Genes: ATCol_0_5G21860

40. Isocitrate:NADP+ oxidoreductase (reversible), EC 1.1.1.42
   Nicotinamide adenine dinucleotide phosphate - reduced + Oxalosuccinate + 0.0476514 prot_G01274 -> Nicotinamide adenine dinucleotide phosphate + 2 H+, proton + Isocitrate  (chloroplast)
   Genes: ATCol_0_5G21860

41. N-acetyl-L-glutamate-5-semialdehyde:NADP+ 5-oxidoreductase (phosphrylating), EC 1.2.1.38
   Nicotinamide adenine dinucleotide phosphate + Orthophosphate + H+, proton + N-Acetyl-L-glutamate 5-semialdehyde + 6.93603 prot_G00490 -> Nicotinamide adenine dinucleotide phosphate - reduced + N-Acetyl-L-glutamate 5-phosphate  (chloroplast)
   Genes: ATCol_0_2G25780

42. N-acetyl-L-glutamate-5-semialdehyde:NADP+ 5-oxidoreductase (phosphrylating) (reversible), EC 1.2.1.38
   Nicotinamide adenine dinucleotide phosphate - reduced + N-Acetyl-L-glutamate 5-phosphate + 6.93603 prot_G00490 -> Nicotinamide adenine dinucleotide phosphate + Orthophosphate + H+, proton + N-Acetyl-L-glutamate 5-semialdehyde  (chloroplast)
   Genes: ATCol_0_2G25780

43. 2-Isopropylmalate hydro-lyase, EC 4.2.1.33
   2 H+, proton + alpha-Isopropylmalate + 7.76034e-05 prot_G00546 + 0.000159758 prot_G01102 -> H2O, water + 2-Isopropylmaleate  (chloroplast)
   Genes: ATCol_0_2G47470 and ATCol_0_4G24800

44. N2-acetyl-L-ornithine amidohydrolase, EC 3.5.1.14, 3.5.1.16
   H2O, water + N-Acetylornithine + 0.448643 prot_standard -> Acetate + L-Ornithine + H+, proton  (chloroplast)
   Note: Evidence and GPR from Uniprot or BRENDA

45. 3-Isopropylmalate hydro-lyase, EC 4.2.1.33
   2 H+, proton + (2R,3S)-3-Isopropylmalate + 7.76034e-05 prot_G00546 + 0.000159758 prot_G01102 -> H2O, water + 2-Isopropylmaleate  (chloroplast)
   Genes: ATCol_0_2G47470 and ATCol_0_4G24800

46. acetyl-CoA:3-methyl-2-oxobutanoate C-acetyltransferase (thioester-hydrolysing, carboxymethyl-forming);, EC 2.3.3.13
   H2O, water + [FA0705] CoA 2:0 [Acetyl coenzyme A] + 3-Methyl-2-oxobutanoate + 0.0353488 prot_G00287 -> H+, proton + alpha-Isopropylmalate + Coenzyme A  (chloroplast)
   Genes: ATCol_0_1G26630

47. (2R,3S)-3-isopropylmalate:NAD+ oxidoreductase, EC 1.1.1.85
   H+, proton + (2R,3S)-3-Isopropylmalate + Nicotinamide adenine dinucleotide + 1.49561 prot_G00283 -> Nicotinamide adenine dinucleotide - reduced + (2S)-2-Isopropyl-3-oxosuccinate  (chloroplast)
   Genes: ATCol_0_1G70960

48. 2-Oxo-4-methyl-3-carboxypentanoate decarboxylation, EC 1.1.1.85
   (2S)-2-Isopropyl-3-oxosuccinate + 1.49561 prot_G00283 -> H+, proton + 4-Methyl-2-oxopentanoate + CO2, carbon dioxide  (chloroplast)
   Genes: ATCol_0_1G70960

49. (R)-2,3-Dihydroxy-3-methylbutanoate:NADP+ oxidoreductase (isomerizing) (reversible), EC 1.1.1.86
   Nicotinamide adenine dinucleotide phosphate - reduced + H+, proton + 3-Hydroxy-3-methyl-2-oxobutanoic acid + 3.27932 prot_G00876 -> Nicotinamide adenine dinucleotide phosphate + (R)-2,3-dihydroxy-3-methylbutanoate  (chloroplast)
   Genes: ATCol_0_3G52200

50. (R)-2,3-Dihydroxy-3-methylbutanoate:NADP+ oxidoreductase (isomerizing), EC 1.1.1.86
   Nicotinamide adenine dinucleotide phosphate + (R)-2,3-dihydroxy-3-methylbutanoate + 3.27932 prot_G00876 -> Nicotinamide adenine dinucleotide phosphate - reduced + H+, proton + 3-Hydroxy-3-methyl-2-oxobutanoic acid  (chloroplast)
   Genes: ATCol_0_3G52200

51. (R)-2,3-Dihydroxy-3-methylpentanoate:NADP+ oxidoreductase (isomerizing) (reversible), EC 1.1.1.86
   Nicotinamide adenine dinucleotide phosphate - reduced + H+, proton + (R)-3-Hydroxy-3-methyl-2-oxopentanoate + 3.27932 prot_G00876 -> Nicotinamide adenine dinucleotide phosphate + (R)-2,3-Dihydroxy-3-methylpentanoate  (chloroplast)
   Genes: ATCol_0_3G52200

52. (R)-2,3-Dihydroxy-3-methylpentanoate:NADP+ oxidoreductase (isomerizing), EC 1.1.1.86
   Nicotinamide adenine dinucleotide phosphate + (R)-2,3-Dihydroxy-3-methylpentanoate + 3.27932 prot_G00876 -> Nicotinamide adenine dinucleotide phosphate - reduced + H+, proton + (R)-3-Hydroxy-3-methyl-2-oxopentanoate  (chloroplast)
   Genes: ATCol_0_3G52200

53. rxn05109, EC 2.3.3.21
   H2O, water + Pyruvate + [FA0705] CoA 2:0 [Acetyl coenzyme A] + H+, proton + 0.448643 prot_standard -> (R)-2-Methylmalate + Coenzyme A  (chloroplast)
   Note: Evidence and GPR from Uniprot or BRENDA

54. (R)-2-methylmalate hydro-lyase (2-methylmaleate-forming), EC 4.2.1.35
   (R)-2-Methylmalate + 0.448643 prot_standard -> H2O, water + 2-Methylmaleate  (chloroplast)
   Note: Evidence and GPR from Uniprot or BRENDA

55. acetyl-CoA:3-methyl-2-oxobutanoate C-acetyltransferase (thioester-hydrolysing, carboxymethyl-forming);, EC 2.3.3.13
   H2O, water + [FA0705] CoA 2:0 [Acetyl coenzyme A] + 3-Methyl-2-oxobutanoate + 0.035016 prot_G00303 -> H+, proton + alpha-Isopropylmalate + Coenzyme A  (chloroplast)
   Genes: ATCol_0_1G64950

56. pyruvate:2-oxobutanoate acetaldehydetransferase (decarboxylating), EC 2.2.1.6
   Pyruvate + 2 H+, proton + 2-Oxobutanoate + 1.04329 prot_G00847 -> (S)-2-Aceto-2-hydroxybutanoate + CO2, carbon dioxide  (chloroplast)
   Genes: ATCol_0_3G42980

57. (S)-2-Aceto-2-hydroxybutanoate:NADP+ oxidoreductase (isomerizing), EC 1.1.1.86
   (S)-2-Aceto-2-hydroxybutanoate + 3.27932 prot_G00876 -> (R)-3-Hydroxy-3-methyl-2-oxopentanoate  (chloroplast)
   Genes: ATCol_0_3G52200

58. (S)-2-Aceto-2-hydroxybutanoate:NADP+ oxidoreductase (isomerizing) (reversible), EC 1.1.1.86
   (R)-3-Hydroxy-3-methyl-2-oxopentanoate + 3.27932 prot_G00876 -> (S)-2-Aceto-2-hydroxybutanoate  (chloroplast)
   Genes: ATCol_0_3G52200

59. (2R,3S)-3-isopropylmalate hydro-lyase (2-isopropylmaleate-forming) (reversible), EC 4.2.1.33
   alpha-Isopropylmalate + 7.76034e-05 prot_G00546 + 0.000159758 prot_G01102 -> (2R,3S)-3-Isopropylmalate  (chloroplast)
   Genes: ATCol_0_2G47470 and ATCol_0_4G24800

60. (2R,3S)-3-isopropylmalate:NAD+ oxidoreductase, EC 1.1.1.85
   (2R,3S)-3-Isopropylmalate + Nicotinamide adenine dinucleotide + 1.49561 prot_G00283 -> Nicotinamide adenine dinucleotide - reduced + 4-Methyl-2-oxopentanoate + CO2, carbon dioxide  (chloroplast)
   Genes: ATCol_0_1G70960

61. (2R,3S)-3-isopropylmalate hydro-lyase (2-isopropylmaleate-forming), EC 4.2.1.33
   (2R,3S)-3-Isopropylmalate + 7.76034e-05 prot_G00546 + 0.000159758 prot_G01102 -> alpha-Isopropylmalate  (chloroplast)
   Genes: ATCol_0_2G47470 and ATCol_0_4G24800

62. acetyl-CoA:3-methyl-2-oxobutanoate C-acetyltransferase (thioester-hydrolysing, carboxymethyl-forming);, EC 2.3.3.13
   H2O, water + [FA0705] CoA 2:0 [Acetyl coenzyme A] + 3-Methyl-2-oxobutanoate + 0.028379 prot_G01164 -> H+, proton + alpha-Isopropylmalate + Coenzyme A  (chloroplast)
   Genes: ATCol_0_5G29040

63. acetyl-CoA:3-methyl-2-oxobutanoate C-acetyltransferase (thioester-hydrolysing, carboxymethyl-forming);, EC 2.3.3.13
   H2O, water + [FA0705] CoA 2:0 [Acetyl coenzyme A] + 3-Methyl-2-oxobutanoate + 0.0284765 prot_G01323 -> H+, proton + alpha-Isopropylmalate + Coenzyme A  (chloroplast)
   Genes: ATCol_0_5G29050

64. citrate hydro-lyase (cis-aconitate-forming) (reversible), EC 4.2.1.3
   H2O, water + cis-Aconitate + 4.82356 prot_G00492 -> Citrate  (chloroplast)
   Genes: ATCol_0_2G19020

65. citrate hydroxymutase, EC 4.2.1.3
   Citrate + 4.73255 prot_G00492 -> Isocitrate  (chloroplast)
   Genes: ATCol_0_2G19020

66. citrate hydroxymutase (reversible), EC 4.2.1.3
   Isocitrate + 22.8023 prot_G00492 -> Citrate  (chloroplast)
   Genes: ATCol_0_2G19020

67. citrate hydro-lyase (cis-aconitate-forming), EC 4.2.1.3
   Citrate + 4.73255 prot_G00492 -> H2O, water + cis-Aconitate  (chloroplast)
   Genes: ATCol_0_2G19020

68. isocitrate hydro-lyase (cis-aconitate-forming) (reversible), EC 4.2.1.3
   H2O, water + cis-Aconitate + 4.82356 prot_G00492 -> Isocitrate  (chloroplast)
   Genes: ATCol_0_2G19020

69. isocitrate hydro-lyase (cis-aconitate-forming), EC 4.2.1.3
   Isocitrate + 22.8023 prot_G00492 -> H2O, water + cis-Aconitate  (chloroplast)
   Genes: ATCol_0_2G19020

70. 2-methylmaleate hydratase;, EC 4.2.1.35
   H2O, water + 2-Methylmaleate + 0.448643 prot_standard -> D-erythro-3-Methylmalate  (chloroplast)
   Note: Evidence and GPR from Uniprot or BRENDA

71. 2-Isopropylmalate hydro-lyase (reversible), EC 4.2.1.33
   H2O, water + 2-Isopropylmaleate + 7.76034e-05 prot_G00546 + 0.000159758 prot_G01102 -> 2 H+, proton + alpha-Isopropylmalate  (chloroplast)
   Genes: ATCol_0_2G47470 and ATCol_0_4G24800

72. 3-Isopropylmalate hydro-lyase (reversible), EC 4.2.1.33
   H2O, water + 2-Isopropylmaleate + 7.76034e-05 prot_G00546 + 0.000159758 prot_G01102 -> 2 H+, proton + (2R,3S)-3-Isopropylmalate  (chloroplast)
   Genes: ATCol_0_2G47470 and ATCol_0_4G24800

73. (R)-2,3-Dihydroxy-3-methylbutanoate hydro-lyase (reversible), EC 4.2.1.9
   H2O, water + 3-Methyl-2-oxobutanoate + 0.599089 prot_G00812 -> (R)-2,3-dihydroxy-3-methylbutanoate  (chloroplast)
   Genes: ATCol_0_3G32220

74. (R)-2,3-Dihydroxy-3-methylbutanoate hydro-lyase, EC 4.2.1.9
   (R)-2,3-dihydroxy-3-methylbutanoate + 0.599089 prot_G00812 -> H2O, water + 3-Methyl-2-oxobutanoate  (chloroplast)
   Genes: ATCol_0_3G32220

75. (R)-2,3-Dihydroxy-3-methylpentanoate hydro-lyase, EC 4.2.1.9
   (R)-2,3-Dihydroxy-3-methylpentanoate + 0.599089 prot_G00812 -> H2O, water + (S)-3-Methyl-2-oxopentanoic acid  (chloroplast)
   Genes: ATCol_0_3G32220

76. N2-Acetyl-L-ornithine:2-oxoglutarate aminotransferase (reversible), EC 2.6.1.11
   Glutamate + N-Acetyl-L-glutamate 5-semialdehyde + 7.26935 prot_G00138 -> alpha-Ketoglutarate, 2-Oxoglutarate + H+, proton + N-Acetylornithine  (chloroplast)
   Genes: ATCol_0_1G71000

77. 2-oxoglutarate:NAD+ 2-oxidoreductase (CoA-succinylating);, EC 1.2.1.105
   alpha-Ketoglutarate, 2-Oxoglutarate + Coenzyme A + Nicotinamide adenine dinucleotide + 0.448643 prot_standard -> Nicotinamide adenine dinucleotide - reduced + Succinyl-CoA + CO2, carbon dioxide  (chloroplast)
   Note: Evidence and GPR from Uniprot or BRENDA

78. ATP:L-aspartate 4-phosphotransferase, EC 2.7.2.4
   Adenosine 5-triphosphate + Aspartate + 69.8065 prot_G01123 -> Adenosine 5-diphosphate + Aspartyl-4-phosphate  (chloroplast)
   Genes: ATCol_0_4G31180

79. ATP:L-aspartate 4-phosphotransferase, EC 2.7.2.4
   Adenosine 5-triphosphate + Aspartate + 43.3834 prot_G01184 -> Adenosine 5-diphosphate + Aspartyl-4-phosphate  (chloroplast)
   Genes: ATCol_0_5G20620